One subsystem of AGORA2 Helicobacter pylori Hp H 19, a genome-scale metabolic model of Helicobacter pylori Hp H 19, version 2.01: 10 reactions and 12 genes.
Reactions are grouped by the subsystem they have in other AGORA2 strains.

reaction | equation | compartment | EC | gene rule | PMID
Phosphoacetylglucosamine Mutase | N-acetyl-D-glucosamine 6-phosphate(2-) <=> N-Acetyl-D-glucosamine 1-phosphate | cytoplasm | 5.4.2.3 | AYS47_RS06655 or WP_001172206.1 | -
UDP-N-Acetylglucosamine Diphosphorylase | N-Acetyl-D-glucosamine 1-phosphate + proton + UTP => Diphosphate + UDP-N-acetyl-alpha-D-glucosamine(2-) | cytoplasm | 2.7.7.23 | 992066.3.992_5_4.peg | -
UDP-N-Acetylglucosamine 4-Epimerase | UDP-N-acetyl-alpha-D-glucosamine(2-) <=> UDP-N-acetyl-D-galactosamine(2-) | cytoplasm | 5.1.3.7 | WP_001196159.1 or AYS47_RS03410 | -
UDP-N-acetylglucosamine acyltransferase | (R)-3-Hydroxytetradecanoyl-[acyl-carrier protein] + UDP-N-acetyl-alpha-D-glucosamine(2-) <=> acyl carrier protein + UDP-3-O-(3-hydroxytetradecanoyl)-N-acetylglucosamine | cytoplasm | 2.3.1.129 | AYS47_RS07670 or WP_000034061.1 | -
UDP-N-acetylglucosamine 1-carboxyvinyltransferase (EC 2.5.1.7) | Phosphoenolpyruvate + UDP-N-acetyl-alpha-D-glucosamine(2-) <=> hydrogenphosphate + UDP-N-acetyl-3-O-(1-carboxyvinyl)-D-glucosamine | cytoplasm | 2.5.1.7 | WP_000346550.1 or AYS47_RS04570 | -
N-Acetylneuraminate 9-Phosphate Pyruvate-Lyase (Pyruvate-Phosphorylating) | N-acetyl-D-mannosamine 6-phosphate(2-) + Water + Phosphoenolpyruvate => N-Acetylneuraminate 9-phosphate + hydrogenphosphate | cytoplasm | 2.5.1.57 | WP_000655131.1 | -
N-acetylneuraminate synthase | N-acetyl-D-mannosamine + Water + Phosphoenolpyruvate => N-acetylneuraminate + hydrogenphosphate | cytoplasm | 2.5.1.56, 4.1.3.19 | WP_000655131.1 | -
CMP Sialic Acid Synthase | N-acetylneuraminate + CTP => CMP-N-acetyl-beta-neuraminate(2-) + Diphosphate | cytoplasm | 2.7.7.43 | AYS47_RS02605 | -
UDPglucosamine 4-epimerase | UDP-glucosamine <=> UDP-galactosamine | cytoplasm | - | WP_001196159.1 or AYS47_RS03410 | -
Glutamine-Fructose-6-Phosphate Transaminase | D-Fructose 6-phosphate + L-glutamine => D-Glucosamine 6-phosphate + L-glutamate | cytoplasm | 2.6.1.16 | 992066.3.136.peg | -

Subsystem: Aminosugar metabolism